One subsystem of Automatically generated from KEGG database (eljungqvist/eciGEL), a genome-scale metabolic model of an organism or community that the file does not name: 3 reactions and 2 genes.

- H2O + NAD+ + L-Lysine -> NADH + Ammonia + 2 H+ + L-2-Aminoadipate 6-semialdehyde in the cytosol. L-lysine:NAD+ 6-oxidoreductase (deaminating) (EC 1.4.1.18), encoded by IB49_12375. Included by getKEGGModelForOrganism (using HMMs)
- NADP+ + Tropine -> NADPH + H+ + Tropinone in the cytosol. pseudotropine:NADP+ 3-oxidoreductase (EC 1.1.1.206), encoded by IB49_18420. Included by getKEGGModelForOrganism (using HMMs)
- NADPH + H+ + Tropinone -> NADP+ + Tropine in the cytosol. pseudotropine:NADP+ 3-oxidoreductase (reversible) (EC 1.1.1.206), encoded by IB49_18420. Included by getKEGGModelForOrganism (using HMMs)

Genes: IB49_12375, IB49_18420

Subsystem: Tropane, piperidine and pyridine alkaloid biosynthesis